One subsystem of Tepidimicrobiaceae_MAG_09_testmultiplegenomes (TheMEMOLab/SalmonMicrobialGenomeAtlas_SMGA), a genome-scale metabolic model of an organism or community that the file does not name: 58 reactions and 40 genes.
The model file names no subsystems; reactions are grouped by the subsystem or pathway that their identifiers have in BiGG, VMH, KEGG or MetaCyc, so a group may be only a fragment of its pathway.

1. ATP diphosphohydrolase diphosphate forming, EC 3.6.1.8
   ATP + H2O → 2 H+ + Diphosphate + AMP  (cytosol)
   Genes: Tepidimicrobiaceae_MAG_09__testmultiplegenomes.RAST.CDS.641

2. ATP diphosphate lyase cyclizing 3 5 cyclic AMP forming, EC 4.6.1.1
   ATP → H+ + Diphosphate + CAMP  (cytosol)
   Genes: Tepidimicrobiaceae_MAG_09__testmultiplegenomes.RAST.CDS.968

3. ATP AMP phosphotransferase, EC 2.7.4.3
   ATP + H+ + AMP ⇌ 2 ADP  (cytosol)
   Genes: Tepidimicrobiaceae_MAG_09__testmultiplegenomes.RAST.CDS.507

4. Adenosine 5 monophosphate phosphohydrolase, EC 3.1.3.5
   H2O + AMP → Phosphate + Adenosine  (cytosol)
   Genes: Tepidimicrobiaceae_MAG_09__testmultiplegenomes.RAST.CDS.830

5. Adenosine ribohydrolase, EC 3.2.2.1, 3.2.2.7, 3.2.2.8
   H2O + Adenosine ⇌ Adenine + D-Ribose  (cytosol)
   Genes: Tepidimicrobiaceae_MAG_09__testmultiplegenomes.RAST.CDS.408

6. AMP diphosphate phospho D ribosyltransferase, EC 2.4.2.7, 2.4.2.8
   5-Phospho-alpha-D-ribose 1-diphosphate + Adenine → H+ + Diphosphate + AMP  (cytosol)
   Genes: Tepidimicrobiaceae_MAG_09__testmultiplegenomes.RAST.CDS.2159

7. Adenine aminohydrolase, EC 3.5.4.2
   H2O + H+ + Adenine → Ammonium + Hypoxanthine  (cytosol)
   Genes: Tepidimicrobiaceae_MAG_09__testmultiplegenomes.RAST.CDS.1179 or Tepidimicrobiaceae_MAG_09__testmultiplegenomes.RAST.CDS.1603 or Tepidimicrobiaceae_MAG_09__testmultiplegenomes.RAST.CDS.1350

8. IMP diphosphate phospho D ribosyltransferase, EC 2.4.2.8
   5-Phospho-alpha-D-ribose 1-diphosphate + Hypoxanthine → H+ + Diphosphate + IMP  (cytosol)
   Genes: Tepidimicrobiaceae_MAG_09__testmultiplegenomes.RAST.CDS.881 or Tepidimicrobiaceae_MAG_09__testmultiplegenomes.RAST.CDS.630

9. Inosine 5 monophosphate phosphohydrolase, EC 3.1.3.5, 3.1.3.99
   H2O + IMP → Phosphate + Inosine  (cytosol)
   Genes: Tepidimicrobiaceae_MAG_09__testmultiplegenomes.RAST.CDS.830

10. Inosine ribohydrolase, EC 3.2.2.1, 3.2.2.2, 3.2.2.8
   H2O + Inosine ⇌ D-Ribose + Hypoxanthine  (cytosol)
   Genes: Tepidimicrobiaceae_MAG_09__testmultiplegenomes.RAST.CDS.408

11. hypoxanthine NAD plus oxidoreductase, EC 1.17.1.4
   H2O + NAD+ + Hypoxanthine ⇌ H+ + NADH + Xanthine  (cytosol)
   Genes: Tepidimicrobiaceae_MAG_09__testmultiplegenomes.RAST.CDS.1353 or Tepidimicrobiaceae_MAG_09__testmultiplegenomes.RAST.CDS.2

12. xanthine NAD plus oxidoreductase, EC 1.1.1.204, 1.17.1.4
   H2O + NAD+ + Xanthine → H+ + NADH + Urate  (cytosol)
   Genes: Tepidimicrobiaceae_MAG_09__testmultiplegenomes.RAST.CDS.1353 and Tepidimicrobiaceae_MAG_09__testmultiplegenomes.RAST.CDS.2

13. Xanthosine orthophosphate ribosyltransferase, EC 2.4.2.-, 2.4.2.1
   Phosphate + Xanthosine ⇌ Alpha-D-Ribose 1-phosphate + Xanthine  (cytosol)
   Genes: Tepidimicrobiaceae_MAG_09__testmultiplegenomes.RAST.CDS.912 or Tepidimicrobiaceae_MAG_09__testmultiplegenomes.RAST.CDS.402

14. Adenosine phosphate alpha D ribosyltransferase, EC 2.4.2.1
   Phosphate + Adenosine ⇌ Adenine + Alpha-D-Ribose 1-phosphate  (cytosol)
   Genes: Tepidimicrobiaceae_MAG_09__testmultiplegenomes.RAST.CDS.402 or Tepidimicrobiaceae_MAG_09__testmultiplegenomes.RAST.CDS.912

15. Deoxyadenosine orthophosphate ribosyltransferase, EC 2.4.2.1
   Phosphate + Deoxyadenosine ⇌ Adenine + 2-Deoxy-D-ribose 1-phosphate  (cytosol)
   Genes: Tepidimicrobiaceae_MAG_09__testmultiplegenomes.RAST.CDS.912 or Tepidimicrobiaceae_MAG_09__testmultiplegenomes.RAST.CDS.402

16. Deoxyguanosine orthophosphate ribosyltransferase, EC 2.4.2.1, 2.4.2.4
   Phosphate + Deoxyguanosine ⇌ Guanine + 2-Deoxy-D-ribose 1-phosphate  (cytosol)
   Genes: Tepidimicrobiaceae_MAG_09__testmultiplegenomes.RAST.CDS.402 or Tepidimicrobiaceae_MAG_09__testmultiplegenomes.RAST.CDS.912

17. Deoxyinosine orthophosphate ribosyltransferase, EC 2.4.2.1, 2.4.2.4
   Phosphate + Deoxyinosine ⇌ Hypoxanthine + 2-Deoxy-D-ribose 1-phosphate  (cytosol)
   Genes: Tepidimicrobiaceae_MAG_09__testmultiplegenomes.RAST.CDS.402 or Tepidimicrobiaceae_MAG_09__testmultiplegenomes.RAST.CDS.912

18. inosine phosphate alpha D ribosyltransferase, EC 2.4.2.1, 2.4.2.15
   Phosphate + Inosine ⇌ Hypoxanthine + Alpha-D-Ribose 1-phosphate  (cytosol)
   Genes: Tepidimicrobiaceae_MAG_09__testmultiplegenomes.RAST.CDS.402 or Tepidimicrobiaceae_MAG_09__testmultiplegenomes.RAST.CDS.912

19. guanosine phosphate alpha D ribosyltransferase, EC 2.4.2.1, 2.4.2.15
   Phosphate + Guanosine ⇌ Guanine + Alpha-D-Ribose 1-phosphate  (cytosol)
   Genes: Tepidimicrobiaceae_MAG_09__testmultiplegenomes.RAST.CDS.402 or Tepidimicrobiaceae_MAG_09__testmultiplegenomes.RAST.CDS.912

20. GMP diphosphate 5 phospho alpha D ribosyltransferase, EC 2.4.2.22, 2.4.2.7, 2.4.2.8
   5-Phospho-alpha-D-ribose 1-diphosphate + Guanine → H+ + Diphosphate + GMP  (cytosol)
   Genes: Tepidimicrobiaceae_MAG_09__testmultiplegenomes.RAST.CDS.881 or Tepidimicrobiaceae_MAG_09__testmultiplegenomes.RAST.CDS.630

21. ATP GMP phosphotransferase, EC 2.7.4.8
   ATP + H+ + GMP ⇌ ADP + GDP  (cytosol)
   Genes: Tepidimicrobiaceae_MAG_09__testmultiplegenomes.RAST.CDS.117

22. Guanosine 5 monophosphate phosphohydrolase, EC 3.1.3.5
   H2O + GMP → Phosphate + Guanosine  (cytosol)
   Genes: Tepidimicrobiaceae_MAG_09__testmultiplegenomes.RAST.CDS.830

23. Guanine aminohydrolase, EC 3.5.4.3
   H2O + H+ + Guanine → Ammonium + Xanthine  (cytosol)
   Genes: Tepidimicrobiaceae_MAG_09__testmultiplegenomes.RAST.CDS.1314

24. IMP 1 2 hydrolase decyclizing, EC 2.1.2.3, 3.5.4.10
   H2O + IMP ⇌ 5-Formamido-1-(5-phospho-D-ribosyl)imidazole-4-carboxamide  (cytosol)
   Genes: Tepidimicrobiaceae_MAG_09__testmultiplegenomes.RAST.CDS.952

25. 10 Formyltetrahydrofolate 5 phosphoribosyl 5 amino 4 imidazolecarboxamide formyltransferase, EC 2.1.2.3
   10-Formyltetrahydrofolate + 5-Amino-1-(5-Phospho-D-ribosyl)imidazole-4-carboxamide ⇌ 5,6,7,8-Tetrahydrofolate + 5-Formamido-1-(5-phospho-D-ribosyl)imidazole-4-carboxamide  (cytosol)
   Genes: Tepidimicrobiaceae_MAG_09__testmultiplegenomes.RAST.CDS.952

26. 10 Formyltetrahydrofolate 5 phosphoribosylglycinamide formyltransferase, EC 2.1.2.2
   10-Formyltetrahydrofolate + N1-(5-Phospho-D-ribosyl)glycinamide ⇌ H+ + 5,6,7,8-Tetrahydrofolate + N2-Formyl-N1-(5-phospho-D-ribosyl)glycinamide  (cytosol)
   Genes: Tepidimicrobiaceae_MAG_09__testmultiplegenomes.RAST.CDS.953

27. 5 Phosphoribosylformylglycinamide L glutamine amido ligase ADP forming, EC 6.3.5.3
   ATP + H2O + L-Glutamine + N2-Formyl-N1-(5-phospho-D-ribosyl)glycinamide → H+ + ADP + Phosphate + L-Glutamate + 2-(Formamido)-N1-(5-phospho-D-ribosyl)acetamidine  (cytosol)
   Genes: (Tepidimicrobiaceae_MAG_09__testmultiplegenomes.RAST.CDS.957 or Tepidimicrobiaceae_MAG_09__testmultiplegenomes.RAST.CDS.1458) and (Tepidimicrobiaceae_MAG_09__testmultiplegenomes.RAST.CDS.957 or Tepidimicrobiaceae_MAG_09__testmultiplegenomes.RAST.CDS.1458)

28. 2 Formamido N1 5 phosphoribosylacetamidine cyclo ligase ADP forming, EC 6.3.3.1
   ATP + 2-(Formamido)-N1-(5-phospho-D-ribosyl)acetamidine → H+ + ADP + Phosphate + 5-amino-1-(5-phospho-D-ribosyl)imidazole  (cytosol)
   Genes: Tepidimicrobiaceae_MAG_09__testmultiplegenomes.RAST.CDS.954

29. IMP NAD plus oxidoreductase, EC 1.1.1.205
   H2O + NAD+ + IMP ⇌ H+ + NADH + Xanthosine 5'-phosphate  (cytosol)
   Genes: Tepidimicrobiaceae_MAG_09__testmultiplegenomes.RAST.CDS.1462

30. Xanthosine 5 phosphate L glutamine amido ligase AMP forming, EC 6.3.5.2
   ATP + H2O + L-Glutamine + Xanthosine 5'-phosphate → 3 H+ + Diphosphate + AMP + L-Glutamate + GMP  (cytosol)
   Genes: Tepidimicrobiaceae_MAG_09__testmultiplegenomes.RAST.CDS.1461 or Tepidimicrobiaceae_MAG_09__testmultiplegenomes.RAST.CDS.1461

31. Xanthosine 5 phosphate phosphohydrolase, EC 3.1.3.5
   H2O + Xanthosine 5'-phosphate → Phosphate + Xanthosine  (cytosol)
   Genes: Tepidimicrobiaceae_MAG_09__testmultiplegenomes.RAST.CDS.830

32. P1 P4 bis5 adenosyl tetraphosphate adenylohydrolase, EC 3.6.1.17, 3.6.1.61
   H2O + P1,P4-Bis(5'-adenosyl) tetraphosphate ⇌ ATP + H+ + AMP  (cytosol)
   Genes: Tepidimicrobiaceae_MAG_09__testmultiplegenomes.RAST.CDS.859

33. GTP phosphohydrolase, EC 3.6.1.15, 3.6.1.5, 3.6.5.1
   H2O + GTP → H+ + Phosphate + GDP  (cytosol)
   Genes: Tepidimicrobiaceae_MAG_09__testmultiplegenomes.RAST.CDS.34 or Tepidimicrobiaceae_MAG_09__testmultiplegenomes.RAST.CDS.187

34. guanosine 3 5 bisdiphosphate 3 diphosphohydrolase, EC 3.1.7.2
   H2O + Guanosine 3',5'-bis(diphosphate) → Diphosphate + GDP  (cytosol)
   Genes: Tepidimicrobiaceae_MAG_09__testmultiplegenomes.RAST.CDS.1568 or Tepidimicrobiaceae_MAG_09__testmultiplegenomes.RAST.CDS.1627

35. GTP diphosphohydrolase diphosphate forming, EC 3.6.1.19, 3.6.1.8
   H2O + GTP → 2 H+ + Diphosphate + GMP  (cytosol)
   Genes: Tepidimicrobiaceae_MAG_09__testmultiplegenomes.RAST.CDS.641

36. ATP GTP 3 diphosphotransferase, EC 2.7.6.5
   ATP + GTP → 2 H+ + AMP + Guanosine 3'-diphosphate 5'-triphosphate  (cytosol)
   Genes: Tepidimicrobiaceae_MAG_09__testmultiplegenomes.RAST.CDS.1627 or Tepidimicrobiaceae_MAG_09__testmultiplegenomes.RAST.CDS.1568

37. GTP pyruvate 2 O phosphotransferase, EC 2.7.1.40
   Pyruvate + GTP → H+ + Phosphoenolpyruvate + GDP  (cytosol)
   Genes: Tepidimicrobiaceae_MAG_09__testmultiplegenomes.RAST.CDS.851

38. dATP pyruvate 2 O phosphotransferase, EC 2.7.1.40
   Pyruvate + DATP ⇌ H+ + Phosphoenolpyruvate + DADP  (cytosol)
   Genes: Tepidimicrobiaceae_MAG_09__testmultiplegenomes.RAST.CDS.851

39. ATP dAMP phosphotransferase, EC 2.7.4.11, 2.7.4.3
   ATP + H+ + DAMP ⇌ ADP + DADP  (cytosol)
   Genes: Tepidimicrobiaceae_MAG_09__testmultiplegenomes.RAST.CDS.507

40. dGTP pyruvate 2 O phosphotransferase, EC 2.7.1.40
   Pyruvate + DGTP ⇌ H+ + Phosphoenolpyruvate + DGDP  (cytosol)
   Genes: Tepidimicrobiaceae_MAG_09__testmultiplegenomes.RAST.CDS.851

41. ATP dGMP phosphotransferase, EC 2.7.4.12, 2.7.4.8
   ATP + H+ + DGMP ⇌ ADP + DGDP  (cytosol)
   Genes: Tepidimicrobiaceae_MAG_09__testmultiplegenomes.RAST.CDS.117

42. Inosine 5 triphosphate pyrophosphohydrolase, EC 3.6.1.-, 3.6.1.19, 3.6.1.8
   H2O + ITP → 2 H+ + Diphosphate + IMP  (cytosol)
   Genes: Tepidimicrobiaceae_MAG_09__testmultiplegenomes.RAST.CDS.2216

43. ADP ribose ribophosphohydrolase, EC 3.6.1.-, 3.6.1.13, 3.6.1.21
   H2O + ADPribose → 2 H+ + AMP + Alpha-D-Ribose 5-phosphate  (cytosol)
   Genes: Tepidimicrobiaceae_MAG_09__testmultiplegenomes.RAST.CDS.1733

44. 2 Deoxyadenosine 5 monophosphate phosphohydrolase, EC 3.1.3.5
   H2O + DAMP → Phosphate + Deoxyadenosine  (cytosol)
   Genes: Tepidimicrobiaceae_MAG_09__testmultiplegenomes.RAST.CDS.830

45. XTP pyrophosphohydrolase, EC 3.6.1.-, 3.6.1.19, 3.6.1.66
   H2O + XTP → 2 H+ + Diphosphate + Xanthosine 5'-phosphate  (cytosol)
   Genes: Tepidimicrobiaceae_MAG_09__testmultiplegenomes.RAST.CDS.2216

46. 2 Deoxyinosine 5 triphosphate pyrophosphohydrolase, EC 3.6.1.-, 3.6.1.19
   H2O + DITP(4-) → 2 H+ + Diphosphate + DIMP C10H12N4O7P  (cytosol)
   Genes: Tepidimicrobiaceae_MAG_09__testmultiplegenomes.RAST.CDS.2216

47. 1 5 Phosphoribosyl 5 amino 4 imidazolecarboxamide pyrophosphate phosphoribosyltransferase, EC 2.4.2.7
   H+ + Diphosphate + 5-Amino-1-(5-Phospho-D-ribosyl)imidazole-4-carboxamide ⇌ 5-Phospho-alpha-D-ribose 1-diphosphate + 5a4icamide  (cytosol)
   Genes: Tepidimicrobiaceae_MAG_09__testmultiplegenomes.RAST.CDS.2159

48. 5 phosphoribosylamine diphosphate phospho alpha D ribosyltransferase glutamate amidating, EC 2.4.2.14
   H2O + 5-Phospho-alpha-D-ribose 1-diphosphate + L-Glutamine → H+ + Diphosphate + L-Glutamate + 5-Phospho-beta-D-ribosylamine  (cytosol)
   Genes: Tepidimicrobiaceae_MAG_09__testmultiplegenomes.RAST.CDS.955

49. 5 Phospho D ribosylamine glycine ligase ADP forming, EC 6.3.4.13
   ATP + Glycine + 5-Phospho-beta-D-ribosylamine → H+ + ADP + Phosphate + N1-(5-Phospho-D-ribosyl)glycinamide  (cytosol)
   Genes: Tepidimicrobiaceae_MAG_09__testmultiplegenomes.RAST.CDS.951 or Tepidimicrobiaceae_MAG_09__testmultiplegenomes.RAST.CDS.137

50. R06605
   5hxudidzcba → CO2 + alltn_R  (cytosol)
   Genes: unknown gene

51. 5 carboxyamino 1 5 phospho D ribosylimidazole carboxymutase, EC 5.4.99.18
   5-phosphoribosyl-5-carboxyaminoimidazole ⇌ 5-amino-1-(5-phospho-D-ribosyl)imidazole-4-carboxylate  (cytosol)
   Genes: Tepidimicrobiaceae_MAG_09__testmultiplegenomes.RAST.CDS.956

52. 1 5 Phosphoribosyl 5 amino 4 carboxyimidazole L aspartate ligase ADP forming, EC 6.3.2.6
   ATP + L-Aspartate + 5-amino-1-(5-phospho-D-ribosyl)imidazole-4-carboxylate → H+ + ADP + Phosphate + (S)-2-[5-Amino-1-(5-phospho-D-ribosyl)imidazole-4-carboxamido]succinate  (cytosol)
   Genes: Tepidimicrobiaceae_MAG_09__testmultiplegenomes.RAST.CDS.1459

53. 2 Deoxyadenosine 5 triphosphate oxydized thioredoxin 2 oxidoreductase, EC 1.17.4.2
   ATP + Reduced thioredoxin → H2O + DATP + Oxidized thioredoxin  (cytosol)
   Genes: Tepidimicrobiaceae_MAG_09__testmultiplegenomes.RAST.CDS.1781

54. 2 Deoxyguanosine 5 diphosphate oxidized thioredoxin 2 oxidoreductase, EC 1.17.4.1
   GDP + Reduced thioredoxin → H2O + DGDP + Oxidized thioredoxin  (cytosol)
   Genes: Tepidimicrobiaceae_MAG_09__testmultiplegenomes.RAST.CDS.1987

55. 2 Deoxyguanosine 5 triphosphate oxydized thioredoxin 2 oxidoreductase, EC 1.17.4.2
   GTP + Reduced thioredoxin → H2O + DGTP + Oxidized thioredoxin  (cytosol)
   Genes: Tepidimicrobiaceae_MAG_09__testmultiplegenomes.RAST.CDS.1781

56. 2 Deoxyguanosine 5 triphosphate diphosphohydrolase, EC 3.6.1.-, 3.6.1.19
   H2O + DGTP → 2 H+ + Diphosphate + DGMP  (cytosol)
   Genes: Tepidimicrobiaceae_MAG_09__testmultiplegenomes.RAST.CDS.641

57. 2 Deoxyguanosine 5 monophosphate phosphohydrolase, EC 3.1.3.5
   H2O + DGMP → Phosphate + Deoxyguanosine  (cytosol)
   Genes: Tepidimicrobiaceae_MAG_09__testmultiplegenomes.RAST.CDS.830

58. S plus Allantoin amidohydrolase, EC 3.5.2.5
   H2O + (S)-(+)-allantoin → H+ + Allantoate  (cytosol)
   Genes: Tepidimicrobiaceae_MAG_09__testmultiplegenomes.RAST.CDS.2082

Subsystem: Purine metabolism